(5Z)-dodecenoate biosynthesis II in Brevundimonas naejangsanensis
Subsystem of Brevundimonas-naejangsanensis (paromita98/RECONSTRUCTION-OF-GENOME-SCALE-METABOLIC-MODEL), a genome-scale metabolic model of Brevundimonas naejangsanensis. It holds 62 reactions and 10 genes.

1. Dodecanoyl-[acyl-carrier protein]:malonyl-CoA C-acyltransferase(decarboxylating, oxoacyl- and enoyl-reducing) (rxn05324_c0), EC 2.3.1.86
   H+ + NADH + (2E)-Dodecenoyl-[acp] => NAD + Dodecanoyl-ACP  (cytosol)
   Genes: NZ_CP032707_1_1225646_1224900 or NZ_CP032707_1_187914_189416 or NZ_CP032707_1_2546047_2547633

2. dodecanoyl-[acyl-carrier-protein]:malonyl-[acyl-carrier-protein] C-acyltransferase (decarboxylating) (rxn05345_c0), EC 2.3.1.179, 2.3.1.41
   H+ + Dodecanoyl-ACP + Malonyl-acyl-carrierprotein- => CO2 + 3-oxotetradecanoyl-acp + ACP  (cytosol)
   Genes: NZ_CP032707_1_187914_189416 or NZ_CP032707_1_2507340_2506090 or NZ_CP032707_1_2546047_2547633 or NZ_CP032707_1_2792809_2791844 or NZ_CP032707_1_32510_31239 or NZ_CP032707_1_981574_982797

3. (3R)-3-Hydroxytetradecanoyl-[acyl-carrier-protein]:NADP+ oxidoreductase (rxn05342_c0), EC 2.3.1.86
   NADP + HMA <=> H+ + NADPH + 3-oxotetradecanoyl-acp  (cytosol)
   Genes: NZ_CP032707_1_187914_189416 or NZ_CP032707_1_2546047_2547633 or NZ_CP032707_1_33795_33058

4. (3R)-3-Hydroxybutanoyl-[acyl-carrier-protein] hydro-lyase (rxn05329_c0), EC 4.2.1.59, 4.2.1.58, 4.2.1.60, 4.2.1.61
   (R)-3-Hydroxybutanoyl-[acyl-carrier protein] => H2O + But-2-enoyl-[acyl-carrier protein]  (cytosol)
   Genes: NZ_CP032707_1_980989_981471

5. Butyryl-[acyl-carrier protein]:malonyl-CoA C-acyltransferase(decarboxylating, oxoacyl- and enoyl-reducing) (rxn05322_c0), EC 2.3.1.86
   H+ + NADH + But-2-enoyl-[acyl-carrier protein] => NAD + Butyryl-ACP  (cytosol)
   Genes: NZ_CP032707_1_1225646_1224900 or NZ_CP032707_1_187914_189416 or NZ_CP032707_1_2546047_2547633

6. butyryl-[acyl-carrier protein]:malonyl-[acyl-carrier-protein] C-acyltransferase (decarboxylating) (rxn05346_c0), EC 2.3.1.179, 2.3.1.41
   H+ + Butyryl-ACP + Malonyl-acyl-carrierprotein- => CO2 + 3-Oxohexanoyl-[acp] + ACP  (cytosol)
   Genes: NZ_CP032707_1_187914_189416 or NZ_CP032707_1_2507340_2506090 or NZ_CP032707_1_2546047_2547633 or NZ_CP032707_1_2792809_2791844 or NZ_CP032707_1_32510_31239 or NZ_CP032707_1_981574_982797

7. (3R)-3-Hydroxyhexanoyl-[acyl-carrier-protein]:NADP+ oxidoreductase (rxn05337_c0), EC 2.3.1.86
   NADP + D-3-Hydroxyhexanoyl-[acp] <=> H+ + NADPH + 3-Oxohexanoyl-[acp]  (cytosol)
   Genes: NZ_CP032707_1_187914_189416 or NZ_CP032707_1_2546047_2547633 or NZ_CP032707_1_33795_33058

8. 3-hydroxyacyl-[acyl-carrier-protein] dehydratase (n-C4:0) (rxn07981_c0), EC 4.2.1.59, 4.2.1.58, 4.2.1.60, 4.2.1.61
   (R)-3-Hydroxyacyl-[acyl-carrier protein] <=> H2O + But-2-enoyl-[acyl-carrier protein]  (cytosol)
   Genes: NZ_CP032707_1_980989_981471

9. (3R)-3-Hydroxybutanoyl-[acyl-carrier-protein] hydro-lyase (rxn05330_c0), EC 2.3.1.86
   D-3-Hydroxyhexanoyl-[acp] <=> H2O + (2E)-Hexenoyl-[acp]  (cytosol)
   Genes: NZ_CP032707_1_187914_189416 or NZ_CP032707_1_2546047_2547633 or NZ_CP032707_1_980989_981471

10. Hexanoyl-[acyl-carrier protein]:malonyl-CoA C-acyltransferase(decarboxylating, oxoacyl- and enoyl-reducing) (rxn05326_c0), EC 2.3.1.86
   H+ + NADH + (2E)-Hexenoyl-[acp] => NAD + Hexanoyl-ACP  (cytosol)
   Genes: NZ_CP032707_1_1225646_1224900 or NZ_CP032707_1_187914_189416 or NZ_CP032707_1_2546047_2547633

11. hexanoyl-[acyl-carrier protein]:malonyl-[acyl-carrier-protein] C-acyltransferase (decarboxylating) (rxn05350_c0), EC 2.3.1.179, 2.3.1.41
   H+ + Hexanoyl-ACP + Malonyl-acyl-carrierprotein- => CO2 + 3-oxooctanoyl-acp + ACP  (cytosol)
   Genes: NZ_CP032707_1_187914_189416 or NZ_CP032707_1_2507340_2506090 or NZ_CP032707_1_2546047_2547633 or NZ_CP032707_1_2792809_2791844 or NZ_CP032707_1_32510_31239 or NZ_CP032707_1_981574_982797

12. (3R)-3-Hydroxyoctanoyl-[acyl-carrier-protein]:NADP+ oxidoreductase (rxn05341_c0), EC 2.3.1.86
   NADP + (R)-3-Hydroxyoctanoyl-[acyl-carrier protein] <=> H+ + NADPH + 3-oxooctanoyl-acp  (cytosol)
   Genes: NZ_CP032707_1_187914_189416 or NZ_CP032707_1_2546047_2547633 or NZ_CP032707_1_33795_33058

13. (3R)-3-Hydroxypalmitoyl-[acyl-carrier-protein] hydro-lyase (rxn05332_c0), EC 2.3.1.86
   R-3-hydroxypalmitoyl-acyl-carrierprotein- <=> H2O + (2E)-Hexadecenoyl-[acp]  (cytosol)
   Genes: NZ_CP032707_1_187914_189416 or NZ_CP032707_1_2546047_2547633 or NZ_CP032707_1_980989_981471

14. Hexadecanoyl-[acyl-carrier protein]:malonyl-CoA C-acyltransferase(decarboxylating, oxoacyl- and enoyl-reducing) (rxn05328_c0), EC 2.3.1.86
   H+ + NADH + (2E)-Hexadecenoyl-[acp] => NAD + hexadecanoyl-acp  (cytosol)
   Genes: NZ_CP032707_1_1225646_1224900 or NZ_CP032707_1_187914_189416 or NZ_CP032707_1_2546047_2547633

15. trans hexadecenoyl-[acp] reductase (rxn08392_c0), EC 1.3.1.9
   H+ + NADH + (2E)-Hexadecenoyl-[acp] => NAD + Palmitoyl-ACP  (cytosol)
   Genes: NZ_CP032707_1_1225646_1224900

16. 3-oxoacyl-[acyl-carrier-protein] synthase (n-C18:0) (rxn08001_c0), EC 2.3.1.179, 2.3.1.41
   H+ + Malonyl-acyl-carrierprotein- + Palmitoyl-ACP => CO2 + ACP + 3-Oxooctadecanoyl-[acyl-carrier protein]  (cytosol)
   Genes: NZ_CP032707_1_2507340_2506090 or NZ_CP032707_1_32510_31239 or NZ_CP032707_1_981574_982797

17. 3-oxoacyl-[acyl-carrier-protein] reductase (n-C18:0) (rxn07992_c0), EC 1.1.1.100
   H+ + NADPH + 3-Oxooctadecanoyl-[acyl-carrier protein] <=> NADP + R-3-Hydroxyoctadecanoyl-acyl-carrierprotein-  (cytosol)
   Genes: NZ_CP032707_1_33795_33058

18. 3-hydroxyacyl-[acyl-carrier-protein] dehydratase (n-C18:0) (rxn07979_c0), EC 4.2.1.59, 4.2.1.58, 4.2.1.60, 4.2.1.61
   R-3-Hydroxyoctadecanoyl-acyl-carrierprotein- => H2O + trans-octadec-2-enoyl-[acyl-carrier protein]  (cytosol)
   Genes: NZ_CP032707_1_980989_981471

19. (3R)-3-Hydroxybutanoyl-[acyl-carrier-protein] hydro-lyase (rxn05334_c0), EC 2.3.1.86
   (R)-3-Hydroxyoctanoyl-[acyl-carrier protein] => H2O + (2E)-Octenoyl-[acp]  (cytosol)
   Genes: NZ_CP032707_1_187914_189416 or NZ_CP032707_1_2546047_2547633 or NZ_CP032707_1_980989_981471

20. Octanoyl-[acyl-carrier protein]:malonyl-CoA C-acyltransferase(decarboxylating, oxoacyl- and enoyl-reducing) (rxn05325_c0), EC 2.3.1.86
   H+ + NADH + (2E)-Octenoyl-[acp] => NAD + Octanoyl-ACP  (cytosol)
   Genes: NZ_CP032707_1_1225646_1224900 or NZ_CP032707_1_187914_189416 or NZ_CP032707_1_2546047_2547633

21. Octanoyl-[acyl-carrier protein]:malonyl-[acyl-carrier-protein] C-acyltransferase (decarboxylating) (rxn05343_c0), EC 2.3.1.179, 2.3.1.41
   H+ + Octanoyl-ACP + Malonyl-acyl-carrierprotein- => CO2 + 3-oxodecanoyl-acp + ACP  (cytosol)
   Genes: NZ_CP032707_1_187914_189416 or NZ_CP032707_1_2507340_2506090 or NZ_CP032707_1_2546047_2547633 or NZ_CP032707_1_2792809_2791844 or NZ_CP032707_1_32510_31239 or NZ_CP032707_1_981574_982797

22. (3R)-3-Hydroxydecanoyl-[acyl-carrier-protein]:NADP+ oxidoreductase (rxn05338_c0), EC 2.3.1.86
   H+ + NADPH + 3-oxodecanoyl-acp => NADP + (R)-3-Hydroxydecanoyl-[acyl-carrier protein]  (cytosol)
   Genes: NZ_CP032707_1_187914_189416 or NZ_CP032707_1_2546047_2547633 or NZ_CP032707_1_33795_33058

23. (3R)-3-Hydroxybutanoyl-[acyl-carrier-protein] hydro-lyase (rxn05333_c0), EC 2.3.1.86
   (R)-3-Hydroxydecanoyl-[acyl-carrier protein] <=> H2O + (2E)-Decenoyl-[acp]  (cytosol)
   Genes: NZ_CP032707_1_187914_189416 or NZ_CP032707_1_2546047_2547633 or NZ_CP032707_1_980989_981471

24. Decanoyl-[acyl-carrier protein]:malonyl-CoA C-acyltransferase(decarboxylating, oxoacyl- and enoyl-reducing) (rxn05327_c0), EC 2.3.1.86
   H+ + NADH + (2E)-Decenoyl-[acp] => NAD + Decanoyl-ACP  (cytosol)
   Genes: NZ_CP032707_1_1225646_1224900 or NZ_CP032707_1_187914_189416 or NZ_CP032707_1_2546047_2547633

25. Decanoyl-[acyl-carrier protein]:malonyl-[acyl-carrier-protein] C-acyltransferase (decarboxylating) (rxn05348_c0), EC 2.3.1.179, 2.3.1.41
   H+ + Decanoyl-ACP + Malonyl-acyl-carrierprotein- => CO2 + 3-oxododecanoyl-acp + ACP  (cytosol)
   Genes: NZ_CP032707_1_187914_189416 or NZ_CP032707_1_2507340_2506090 or NZ_CP032707_1_2546047_2547633 or NZ_CP032707_1_2792809_2791844 or NZ_CP032707_1_32510_31239 or NZ_CP032707_1_981574_982797

26. (3R)-3-Hydroxydodecanoyl-[acyl-carrier-protein]:NADP+ oxidoreductase (rxn05340_c0), EC 2.3.1.86
   NADP + D-3-Hydroxydodecanoyl-[acp] <=> H+ + NADPH + 3-oxododecanoyl-acp  (cytosol)
   Genes: NZ_CP032707_1_187914_189416 or NZ_CP032707_1_2546047_2547633 or NZ_CP032707_1_33795_33058

27. (3R)-3-Hydroxypalmitoyl-[acyl-carrier-protein] hydro-lyase (rxn05335_c0), EC 2.3.1.86
   HMA <=> H2O + (2E)-Tetradecenoyl-[acp]  (cytosol)
   Genes: NZ_CP032707_1_187914_189416 or NZ_CP032707_1_2546047_2547633 or NZ_CP032707_1_980989_981471

28. Tetradecanoyl-[acyl-carrier protein]:malonyl-CoA C-acyltransferase(decarboxylating, oxoacyl- and enoyl-reducing) (rxn05323_c0), EC 2.3.1.86
   H+ + NADH + (2E)-Tetradecenoyl-[acp] => NAD + Myristoyl-ACP  (cytosol)
   Genes: NZ_CP032707_1_1225646_1224900 or NZ_CP032707_1_187914_189416 or NZ_CP032707_1_2546047_2547633

29. Tetradecanoyl-[acyl-carrier protein]:malonyl-[acyl-carrier-protein] C-acyltransferase (decarboxylating) (rxn05344_c0), EC 2.3.1.179, 2.3.1.41
   H+ + Myristoyl-ACP + Malonyl-acyl-carrierprotein- => CO2 + 3-oxohexadecanoyl-acp + ACP  (cytosol)
   Genes: NZ_CP032707_1_187914_189416 or NZ_CP032707_1_2507340_2506090 or NZ_CP032707_1_2546047_2547633 or NZ_CP032707_1_2792809_2791844 or NZ_CP032707_1_32510_31239 or NZ_CP032707_1_981574_982797

30. (3R)-3-Hydroxypalmitoyl-[acyl-carrier-protein]:NADP+ oxidoreductase (rxn05336_c0), EC 2.3.1.86
   NADP + R-3-hydroxypalmitoyl-acyl-carrierprotein- <=> H+ + NADPH + 3-oxohexadecanoyl-acp  (cytosol)
   Genes: NZ_CP032707_1_187914_189416 or NZ_CP032707_1_2546047_2547633 or NZ_CP032707_1_33795_33058

31. (3R)-3-Hydroxybutanoyl-[acyl-carrier protein]:NADP+ oxidoreductase (rxn05339_c0), EC 2.3.1.86
   NADP + (R)-3-Hydroxybutanoyl-[acyl-carrier protein] <=> H+ + NADPH + Acetoacetyl-ACP  (cytosol)
   Genes: NZ_CP032707_1_187914_189416 or NZ_CP032707_1_2546047_2547633 or NZ_CP032707_1_33795_33058

32. acyl-[acyl-carrier-protein]:NAD+ oxidoreductase (rxn05994_c0), EC 1.3.1.9
   H+ + NADH + trans-2,3-Dehydroacyl-[acyl-carrier protein] => NAD + Acyl-[acyl-carrier protein]  (cytosol)
   Genes: NZ_CP032707_1_1225646_1224900

33. (3R)-3-Hydroxypalmitoyl-[acyl-carrier protein] hydro-lyase (rxn06698_c0), EC 4.2.1.59, 4.2.1.58, 4.2.1.60, 4.2.1.61
   R-3-hydroxypalmitoyl-acyl-carrierprotein- <=> H2O + 2-Hexadecenoyl-[acyl-carrier protein]  (cytosol)
   Genes: NZ_CP032707_1_980989_981471

34. rxn07579 (rxn07579_c0), EC 1.3.1.9
   H+ + NADH + (2E)-Octadecenoyl-[acp] => NAD + Stearoyl-[acyl-carrier protein]  (cytosol)
   Genes: NZ_CP032707_1_1225646_1224900

35. 3-oxoacyl-[acyl-carrier-protein] synthase (n-C12:1) (rxn07997_c0), EC 2.3.1.179, 2.3.1.41
   H+ + Malonyl-acyl-carrierprotein- + cis-dec-3-enoyl-[acyl-carrier protein] => CO2 + ACP + 3-oxo-cis-dodec-5-enoyl-[acyl-carrier protein]  (cytosol)
   Genes: NZ_CP032707_1_2507340_2506090 or NZ_CP032707_1_32510_31239 or NZ_CP032707_1_981574_982797

36. 3-oxoacyl-[acyl-carrier-protein] reductase (n-C12:1) (rxn07987_c0), EC 1.1.1.100
   H+ + NADPH + 3-oxo-cis-dodec-5-enoyl-[acyl-carrier protein] <=> NADP + (R)-3-hydroxy-cis-dodec-5-enoyl-[acyl-carrier protein]  (cytosol)
   Genes: NZ_CP032707_1_33795_33058

37. 3-hydroxyacyl-[acyl-carrier-protein] dehydratase (n-C12:1) (rxn07976_c0), EC 4.2.1.59, 4.2.1.58, 4.2.1.60, 4.2.1.61
   (R)-3-hydroxy-cis-dodec-5-enoyl-[acyl-carrier protein] => H2O + trans-3-cis-5-dodecenoyl-[acyl-carrier protein]  (cytosol)
   Genes: NZ_CP032707_1_980989_981471

38. enoyl-[acyl-carrier-protein] reductase (NADH) (n-C12:1) (rxn08386_c0), EC 1.3.1.9
   H+ + NADH + trans-3-cis-5-dodecenoyl-[acyl-carrier protein] <=> NAD + cis-dodec-5-enoyl-[acyl-carrier protein]  (cytosol)
   Genes: NZ_CP032707_1_1225646_1224900

39. 3-oxoacyl-[acyl-carrier-protein] synthase (n-C14:1) (rxn07998_c0), EC 2.3.1.179, 2.3.1.41
   H+ + Malonyl-acyl-carrierprotein- + cis-dodec-5-enoyl-[acyl-carrier protein] => CO2 + ACP + 3-oxo-cis-myristol-7-eoyl-[acyl-carrier protein]  (cytosol)
   Genes: NZ_CP032707_1_2507340_2506090 or NZ_CP032707_1_32510_31239 or NZ_CP032707_1_981574_982797

40. 3-oxoacyl-[acyl-carrier-protein] reductase (n-C14:1) (rxn07989_c0), EC 1.1.1.100
   H+ + NADPH + 3-oxo-cis-myristol-7-eoyl-[acyl-carrier protein] <=> NADP + (R)-3-hydroxy-cis-myristol-7-eoyl-[acyl-carrier protein]  (cytosol)
   Genes: NZ_CP032707_1_33795_33058

41. 3-hydroxyacyl-[acyl-carrier-protein] dehydratase (n-C14:1) (rxn07977_c0), EC 4.2.1.59, 4.2.1.58, 4.2.1.60, 4.2.1.61
   (R)-3-hydroxy-cis-myristol-7-eoyl-[acyl-carrier protein] => H2O + trans-3-cis-7-myristoleoyl-[acyl-carrier protein]  (cytosol)
   Genes: NZ_CP032707_1_980989_981471

42. enoyl-[acyl-carrier-protein] reductase (NADH) (n-C14:1) (rxn08390_c0), EC 1.3.1.9
   H+ + NADH + trans-3-cis-7-myristoleoyl-[acyl-carrier protein] <=> NAD + Tetradecenoyl-ACP  (cytosol)
   Genes: NZ_CP032707_1_1225646_1224900

43. 3-oxoacyl-[acyl-carrier-protein] synthase (n-C16:1) (rxn08000_c0), EC 2.3.1.179, 2.3.1.41
   H+ + Malonyl-acyl-carrierprotein- + Tetradecenoyl-ACP => CO2 + ACP + 3-oxo-cis-palm-9-eoyl-[acyl-carrier protein]  (cytosol)
   Genes: NZ_CP032707_1_2507340_2506090 or NZ_CP032707_1_32510_31239 or NZ_CP032707_1_981574_982797

44. 3-oxoacyl-[acyl-carrier-protein] reductase (n-C16:1) (rxn07991_c0), EC 1.1.1.100
   H+ + NADPH + 3-oxo-cis-palm-9-eoyl-[acyl-carrier protein] <=> NADP + (R)-3-hydroxy-cis-palm-9-eoyl-[acyl-carrier protein]  (cytosol)
   Genes: NZ_CP032707_1_33795_33058

45. 3-hydroxyacyl-[acyl-carrier-protein] dehydratase (n-C16:1) (rxn07978_c0), EC 4.2.1.59, 4.2.1.58, 4.2.1.60, 4.2.1.61
   (R)-3-hydroxy-cis-palm-9-eoyl-[acyl-carrier protein] => H2O + trans-3-cis-9-palmitoleoyl-[acyl-carrier protein]  (cytosol)
   Genes: NZ_CP032707_1_980989_981471

46. enoyl-[acyl-carrier-protein] reductase (NADH) (n-C16:1) (rxn08394_c0), EC 1.3.1.9
   H+ + NADH + trans-3-cis-9-palmitoleoyl-[acyl-carrier protein] <=> NAD + Hexadecenoyl-ACP  (cytosol)
   Genes: NZ_CP032707_1_1225646_1224900

47. 3-oxoacyl-[acyl-carrier-protein] synthase (n-C18:1) (rxn08002_c0), EC 2.3.1.179, 2.3.1.41
   H+ + Malonyl-acyl-carrierprotein- + Hexadecenoyl-ACP => CO2 + ACP + 3-oxo-cis-vacc-11-enoyl-[acyl-carrier protein]  (cytosol)
   Genes: NZ_CP032707_1_2507340_2506090 or NZ_CP032707_1_32510_31239 or NZ_CP032707_1_981574_982797

48. 3-oxoacyl-[acyl-carrier-protein] reductase (n-C18:1) (rxn07993_c0), EC 1.1.1.100
   H+ + NADPH + 3-oxo-cis-vacc-11-enoyl-[acyl-carrier protein] <=> NADP + (R)-3-hydroxy-cis-vacc-11-enoyl-[acyl-carrier protein]  (cytosol)
   Genes: NZ_CP032707_1_33795_33058

49. 3-hydroxyacyl-[acyl-carrier-protein] dehydratase (n-C18:1) (rxn07980_c0), EC 4.2.1.59, 4.2.1.58, 4.2.1.60, 4.2.1.61
   (R)-3-hydroxy-cis-vacc-11-enoyl-[acyl-carrier protein] => H2O + trans-3-cis-11-vacceoyl-[acyl-carrier protein]  (cytosol)
   Genes: NZ_CP032707_1_980989_981471

50. enoyl-[acyl-carrier-protein] reductase (NADH) (n-C18:1) (rxn08398_c0), EC 1.3.1.9
   H+ + NADH + trans-3-cis-11-vacceoyl-[acyl-carrier protein] <=> NAD + Octadecenoyl-ACP  (cytosol)
   Genes: NZ_CP032707_1_1225646_1224900

51. acyl-CoA oxidase (octadecanoyl-CoA), peroxisomal (rxn09475_c0), EC 1.3.3.6
   H+ + O2 + strcoa => H2O2 + (2E)-Octadecenoyl-CoA  (cytosol)
   Genes: NZ_CP032707_1_987078_985828

52. acyl-CoA oxidase (hexadecanoyl-CoA), peroxisomal (rxn09476_c0), EC 1.3.3.6
   O2 + Palmitoyl-CoA => H2O2 + (2E)-Hexadecenoyl-CoA  (cytosol)
   Genes: NZ_CP032707_1_987078_985828

53. acyl-CoA oxidase (rxn09477_c0), EC 1.3.3.6
   O2 + Myristoyl-CoA => H2O2 + (2E)-Tetradecenoyl-CoA  (cytosol)
   Genes: NZ_CP032707_1_987078_985828

54. acyl-CoA oxidase (dodecanoyl-CoA), peroxisomal (rxn09478_c0), EC 1.3.3.6
   O2 + Lauroyl-CoA => H2O2 + (2E)-Dodecenoyl-CoA  (cytosol)
   Genes: NZ_CP032707_1_987078_985828

55. acyl-CoA oxidase (decanoyl-CoA), peroxisomal (rxn09479_c0), EC 1.3.3.6
   O2 + Decanoyl-CoA => H2O2 + (2E)-Decenoyl-CoA  (cytosol)
   Genes: NZ_CP032707_1_987078_985828

56. b-ketoacyl synthetase (Iso-C14:0) (rxn13667_c0), EC 2.3.1.179, 2.3.1.41
   12 H+ + 8 NADPH + 4 Malonyl-acyl-carrierprotein- + Iso-C6:0 ACP => 4 H2O + 4 CO2 + 8 NADP + 4 ACP + Iso-C14:0 ACP  (cytosol)
   Genes: NZ_CP032707_1_2507340_2506090 or NZ_CP032707_1_32510_31239 or NZ_CP032707_1_981574_982797

57. b-ketoacyl synthetase (Iso-C15:0) (rxn13668_c0), EC 2.3.1.179, 2.3.1.41
   12 H+ + 8 NADPH + 4 Malonyl-acyl-carrierprotein- + Iso-C7:0 ACP => 4 H2O + 4 CO2 + 8 NADP + 4 ACP + iso-C15:0 ACP  (cytosol)
   Genes: NZ_CP032707_1_2507340_2506090 or NZ_CP032707_1_32510_31239 or NZ_CP032707_1_981574_982797

58. b-ketoacyl synthetase (C15:0) (rxn13669_c0), EC 2.3.1.179, 2.3.1.41
   15 H+ + 10 NADPH + 5 Malonyl-acyl-carrierprotein- + Fatty Acid (n-C5:0 ACP) => 5 H2O + 5 CO2 + 10 NADP + 5 ACP + pentadecanoyl-ACP (n-C15:0ACP)  (cytosol)
   Genes: NZ_CP032707_1_2507340_2506090 or NZ_CP032707_1_32510_31239 or NZ_CP032707_1_981574_982797

59. b-ketoacyl synthetase (Iso-C16:0) (rxn13671_c0), EC 2.3.1.179, 2.3.1.41
   15 H+ + 10 NADPH + 5 Malonyl-acyl-carrierprotein- + Iso-C6:0 ACP => 5 H2O + 5 CO2 + 10 NADP + 5 ACP + Iso-C16:0 ACP  (cytosol)
   Genes: NZ_CP032707_1_2507340_2506090 or NZ_CP032707_1_32510_31239 or NZ_CP032707_1_981574_982797

60. b-ketoacyl synthetase (C17:0) (rxn13673_c0), EC 2.3.1.179, 2.3.1.41
   18 H+ + 12 NADPH + 6 Malonyl-acyl-carrierprotein- + Fatty Acid (n-C5:0 ACP) => 6 H2O + 6 CO2 + 12 NADP + 6 ACP + heptadecanoyl-ACP (n-C17:0ACP)  (cytosol)
   Genes: NZ_CP032707_1_2507340_2506090 or NZ_CP032707_1_32510_31239 or NZ_CP032707_1_981574_982797

61. MALONYL-ACPDECARBOX-RXN (rxn27984_c0), EC 2.3.1.179, 2.3.1.41
   H+ + Malonyl-acyl-carrierprotein- => CO2 + Acetyl-ACP  (cytosol)
   Genes: NZ_CP032707_1_2507340_2506090 or NZ_CP032707_1_32510_31239 or NZ_CP032707_1_981574_982797

62. Acyl-[acyl-carrier-protein]:malonyl-[acyl-carrier-protein] C-acyltransferase (decarboxylating) (rxn05347_c0), EC 2.3.1.179, 2.3.1.41
   H+ + Malonyl-acyl-carrierprotein- + Acetyl-ACP => CO2 + Acetoacetyl-ACP + ACP  (cytosol)
   Genes: NZ_CP032707_1_187914_189416 or NZ_CP032707_1_2507340_2506090 or NZ_CP032707_1_2546047_2547633 or NZ_CP032707_1_2792809_2791844 or NZ_CP032707_1_32510_31239 or NZ_CP032707_1_981574_982797